One subsystem of ST32116_grampos_2022gapclosed (jeremymchacon/comets_protocols), a genome-scale metabolic model of an organism or community that the file does not name: 6 reactions and 11 genes.
The model file names no subsystems; reactions are grouped by the subsystem or pathway that their identifiers have in BiGG, VMH, KEGG or MetaCyc, so a group may be only a fragment of its pathway.

1. Fumarate reductase / succinate dehydrogenase (irreversible) (periplasmic, membrane potential dissipating)
   Menaquinone 8 [cytosol] + Succinate [cytosol] + 2 H+ [periplasm] -> Fumarate [cytosol] + 2 H+ [cytosol] + Menaquinol 8 [cytosol]
   Genes: G_ST2774275884 and ST2774275885 and ST2774275886

2. Glycerol-3-phosphate dehydrogenase (FAD), EC 1.1.99.5
   Flavin adenine dinucleotide oxidized + Glycerol 3-phosphate -> Dihydroxyacetone phosphate + Flavin adenine dinucleotide reduced  (cytosol)
   Genes: ST2774271459

3. Gamma-hydroxybutyrate dehydrogenase (NADPH), EC 1.1.1.-, 1.1.1.
   H+ + Nicotinamide adenine dinucleotide phosphate - reduced + Succinic semialdehyde <-> Gamma-hydroxybutyrate + Nicotinamide adenine dinucleotide phosphate  (cytosol)
   Genes: ST2774272206

4. Isobutyryl-CoA mutase, EC 5.4.99.13
   Butanoyl-CoA <-> Isobutyryl-CoA  (cytosol)
   Genes: G_ST2774274170 and ST2774274224

5. Inositol 2-dehydrogenase, EC 1.1.1.18
   Myo-Inositol + Nicotinamide adenine dinucleotide -> H+ + Nicotinamide adenine dinucleotide - reduced + 2-Inosose  (cytosol)
   Genes: G_ST2774270503 or ST2774272455 or ST2774275443

6. Pyruvate,phosphate dikinase., EC 2.7.9.1
   ATP + Phosphate + Pyruvate -> AMP + H+ + Phosphoenolpyruvate + Diphosphate  (cytosol)
   Genes: ST2774272280

Genes: G_ST2774275884, ST2774275885, ST2774275886, ST2774271459, ST2774272206, G_ST2774274170, ST2774274224, G_ST2774270503, ST2774272455, ST2774275443, ST2774272280

Subsystem: Central Metabolism